One subsystem of Model Exported from COBRA Toolbox (emilpaulitz/PCM), a genome-scale metabolic model of an organism or community that the file does not name: 44 reactions and 23 genes.

1. CBP synthase, EC 6.3.5.5
   H2O, water + 2 Adenosine 5-triphosphate + Glutamine + Bicarbonate + 3.20594 prot_G00275 + 1.25706 prot_G00753 => 2 Adenosine 5-diphosphate + Orthophosphate + Glutamate + 2 H+, proton + Carbamoyl phosphate  (chloroplast)
   Genes: ATN13_1G36750 and ATN13_3G36840

2. ATP:N-acetyl-L-glutamate 5-phosphotransferase (reversible), EC 2.7.2.8
   Adenosine 5-diphosphate + N-Acetyl-L-glutamate 5-phosphate + 0.04492 prot_G00677 => Adenosine 5-triphosphate + H+, proton + N-Acetyl-L-glutamate  (chloroplast)
   Genes: ATN13_3G52980

3. carbon-dioxide:ammonia ligase (ADP-forming,carbamate-phosphorylating), EC 6.3.4.16
   H2O, water + 2 Adenosine 5-triphosphate + CO2, carbon dioxide + Ammonia + 6.30003 prot_Q42601 => 2 Adenosine 5-diphosphate + Orthophosphate + 3 H+, proton + Carbamoyl phosphate  (chloroplast)
   Genes: At1g29900
   Note: Imported from aragem model, gpr from Uniprot

4. L-glutamate:NAD+ oxidoreductase (deaminating) (reversible), EC 1.4.1.14, 1.4.1.2, 1.4.1.3
   NADH + alpha-Ketoglutarate, 2-Oxoglutarate + H+, proton + Ammonia + 0.168154 prot_Q9LV03 => H2O, water + Glutamate + NAD+  (chloroplast)
   Genes: At5g53460
   Note: Imported from aragem model, gpr from Uniprot

5. L-glutamate:NAD+ oxidoreductase (deaminating), EC 1.4.1.14, 1.4.1.2, 1.4.1.3
   H2O, water + Glutamate + NAD+ + 0.414779 prot_Q9LV03 => NADH + alpha-Ketoglutarate, 2-Oxoglutarate + H+, proton + Ammonia  (chloroplast)
   Genes: At5g53460
   Note: Imported from aragem model, gpr from Uniprot

6. L-glutamate:NADP+ oxidoreductase (deaminating) (reversible), EC 1.4.1.13, 1.4.1.3, 1.4.1.4
   NADPH + alpha-Ketoglutarate, 2-Oxoglutarate + H+, proton + Ammonia + 0.447201 prot_standard => H2O, water + NADP+ + Glutamate  (chloroplast)
   Note: Imported from aragem model, gpr from Uniprot

7. L-glutamate:NADP+ oxidoreductase (deaminating), EC 1.4.1.13, 1.4.1.3, 1.4.1.4
   H2O, water + NADP+ + Glutamate + 0.447201 prot_standard => NADPH + alpha-Ketoglutarate, 2-Oxoglutarate + H+, proton + Ammonia  (chloroplast)
   Note: Imported from aragem model, gpr from Uniprot

8. L-Aspartate:2-oxoglutarate aminotransferase, EC 2.6.1.1
   alpha-Ketoglutarate, 2-Oxoglutarate + Aspartate + 0.0205715 prot_G00455 => Glutamate + Oxaloacetate  (chloroplast)
   Genes: ATN13_2G22030

9. acetyl-CoA:L-glutamate N-acetyltransferase, EC 2.3.1.1
   [FA0705] CoA 2:0 [Acetyl coenzyme A] + Glutamate + H+, proton + 23.9241 prot_Q84JF4 => N-Acetyl-L-glutamate + CoA  (chloroplast)
   Genes: At2g22910

10. acetyl-CoA:L-glutamate N-acetyltransferase (reversible), EC 2.3.1.1
   N-Acetyl-L-glutamate + CoA + 23.9241 prot_Q84JF4 => [FA0705] CoA 2:0 [Acetyl coenzyme A] + Glutamate + H+, proton  (chloroplast)
   Genes: At2g22910

11. acetyl-CoA:L-glutamate N-acetyltransferase, EC 2.3.1.1
   [FA0705] CoA 2:0 [Acetyl coenzyme A] + Glutamate + H+, proton + 17.3483 prot_Q9ZUR7 => N-Acetyl-L-glutamate + CoA  (chloroplast)
   Genes: At2g37500

12. acetyl-CoA:L-glutamate N-acetyltransferase (reversible), EC 2.3.1.1
   N-Acetyl-L-glutamate + CoA + 17.3483 prot_Q9ZUR7 => [FA0705] CoA 2:0 [Acetyl coenzyme A] + Glutamate + H+, proton  (chloroplast)
   Genes: At2g37500

13. acetyl-CoA:L-glutamate N-acetyltransferase, EC 2.3.1.1
   [FA0705] CoA 2:0 [Acetyl coenzyme A] + Glutamate + H+, proton + 24.0011 prot_B5X4Z4 => N-Acetyl-L-glutamate + CoA  (chloroplast)
   Genes: At4g37670

14. acetyl-CoA:L-glutamate N-acetyltransferase (reversible), EC 2.3.1.1
   N-Acetyl-L-glutamate + CoA + 24.0011 prot_B5X4Z4 => [FA0705] CoA 2:0 [Acetyl coenzyme A] + Glutamate + H+, proton  (chloroplast)
   Genes: At4g37670

15. L-Aspartate:2-oxoglutarate aminotransferase (reversible), EC 2.6.1.1
   Glutamate + Oxaloacetate + 0.0205715 prot_G00455 => alpha-Ketoglutarate, 2-Oxoglutarate + Aspartate  (chloroplast)
   Genes: ATN13_2G22030

16. L-Aspartate:2-oxoglutarate aminotransferase, EC 2.6.1.1
   alpha-Ketoglutarate, 2-Oxoglutarate + Aspartate + 0.0206248 prot_G01072 => Glutamate + Oxaloacetate  (chloroplast)
   Genes: ATN13_4G39090

17. L-Aspartate:2-oxoglutarate aminotransferase (reversible), EC 2.6.1.1
   Glutamate + Oxaloacetate + 0.0206248 prot_G01072 => alpha-Ketoglutarate, 2-Oxoglutarate + Aspartate  (chloroplast)
   Genes: ATN13_4G39090

18. L-ornithine:2-oxo-acid aminotransferase, EC 2.6.1.13
   alpha-Ketoglutarate, 2-Oxoglutarate + L-Ornithine + H+, proton + 0.447201 prot_standard => Glutamate + L-glutamic  (chloroplast)
   Note: Evidence and GPR from Uniprot or BRENDA

19. L-ornithine:2-oxo-acid aminotransferase (reversible), EC 2.6.1.13
   Glutamate + L-glutamic + 0.447201 prot_standard => alpha-Ketoglutarate, 2-Oxoglutarate + L-Ornithine + H+, proton  (chloroplast)
   Note: Evidence and GPR from Uniprot or BRENDA

20. N2-Acetyl-L-ornithine:2-oxoglutarate aminotransferase, EC 2.6.1.11
   alpha-Ketoglutarate, 2-Oxoglutarate + H+, proton + N-Acetylornithine + 7.27222 prot_G00306 => Glutamate + N-Acetyl-L-glutamate 5-semialdehyde  (chloroplast)
   Genes: ATN13_1G72780

21. N2-Acetyl-L-ornithine:L-glutamate N-acetyltransferase, EC 2.3.1.35
   Glutamate + H+, proton + N-Acetylornithine + 0.225797 prot_G00454 => L-Ornithine + N-Acetyl-L-glutamate  (chloroplast)
   Genes: ATN13_2G36480

22. L-arginine amidinohydrolase (reversible), EC 3.5.3.1
   L-Ornithine + Urea + 0.00931979 prot_Q9ZPF5 => H2O, water + L-Arginine  (chloroplast)
   Genes: At4g08870
   Note: Imported from aragem model, gpr from Uniprot

23. L-glutamine amidohydrolase, EC 1.4.7.1, 2.6.1.85, 6.3.4.2, 6.3.5.5
   H2O, water + Glutamine + 2.9523 prot_G00644 => Glutamate + Ammonia  (chloroplast)
   Genes: ATN13_2G28130

24. N2-Acetyl-L-ornithine:2-oxoglutarate aminotransferase (reversible), EC 2.6.1.11
   Glutamate + N-Acetyl-L-glutamate 5-semialdehyde + 7.27222 prot_G00306 => alpha-Ketoglutarate, 2-Oxoglutarate + H+, proton + N-Acetylornithine  (chloroplast)
   Genes: ATN13_1G72780

25. 2-(Nomega-L-arginino)succinate arginine-lyase (fumarate-forming) (reversible), EC 4.3.2.1
   L-Arginine + 2 H+, proton + Fumarate + 0.00456598 prot_G01394 => N-(L-Arginino)succinate  (chloroplast)
   Genes: ATN13_5G19190

26. 2-(Nomega-L-arginino)succinate arginine-lyase (fumarate-forming), EC 4.3.2.1
   N-(L-Arginino)succinate + 0.00456598 prot_G01394 => L-Arginine + 2 H+, proton + Fumarate  (chloroplast)
   Genes: ATN13_5G19190

27. L-arginine amidinohydrolase, EC 3.5.3.1
   H2O, water + L-Arginine + 0.00931979 prot_Q9ZPF5 => L-Ornithine + Urea  (chloroplast)
   Genes: At4g08870
   Note: Imported from aragem model, gpr from Uniprot

28. Carbamoyl-phosphate:L-ornithine carbamoyltransferase, EC 2.1.3.3
   L-Ornithine + Carbamoyl phosphate + 0.0126741 prot_G00278 => Orthophosphate + L-Citrulline  (chloroplast)
   Genes: ATN13_1G67720

29. Carbamoyl-phosphate:L-ornithine carbamoyltransferase (reversible), EC 2.1.3.3
   Orthophosphate + L-Citrulline + 0.105617 prot_G00278 => L-Ornithine + Carbamoyl phosphate  (chloroplast)
   Genes: ATN13_1G67720

30. L-Citrulline:L-aspartate ligase (AMP-forming), EC 6.3.4.5
   Adenosine 5-triphosphate + Aspartate + L-Citrulline + 0.723877 prot_G01023 => Adenosine 5-monophosphate + Diphosphate, Pyrophosphate + N-(L-Arginino)succinate  (chloroplast)
   Genes: ATN13_4G31850

31. L-arginine carboxy-lyase (agmatine-forming), EC 4.1.1.19
   L-Arginine + 1.92361 prot_Q9SI64 => Agmatine + CO2, carbon dioxide  (chloroplast)
   Genes: At2g16500
   Note: Imported from aragem model, gpr from Uniprot

32. agmatine amidinohydrolase, EC 3.5.3.11
   H2O, water + Agmatine + 3.51667 prot_Q9ZPF5 => Urea + Putrescine  (chloroplast)
   Genes: At4g08870
   Note: Imported from aragem model, gpr from Uniprot

33. L-arginine carboxy-lyase (agmatine-forming), EC 4.1.1.19
   L-Arginine + 1.94997 prot_O23141 => Agmatine + CO2, carbon dioxide  (chloroplast)
   Genes: At4g34710
   Note: Imported from aragem model, gpr from Uniprot

34. L-proline:NADP+ 5-oxidoreductase (reversible), EC 1.5.1.2
   NADPH + 2 H+, proton + (S)-1-pyrroline-5-carboxylate + 0.447201 prot_standard => NADP+ + L-Proline  (chloroplast)

35. L-proline:NADP+ 5-oxidoreductase, EC 1.5.1.2
   NADP+ + L-Proline + 0.447201 prot_standard => NADPH + 2 H+, proton + (S)-1-pyrroline-5-carboxylate  (chloroplast)

36. ATP:N-acetyl-L-glutamate 5-phosphotransferase, EC 2.7.2.8
   Adenosine 5-triphosphate + H+, proton + N-Acetyl-L-glutamate + 0.04492 prot_G00677 => Adenosine 5-diphosphate + N-Acetyl-L-glutamate 5-phosphate  (chloroplast)
   Genes: ATN13_3G52980

37. N-acetyl-L-glutamate-5-semialdehyde:NADP+ 5-oxidoreductase (phosphrylating) (reversible), EC 1.2.1.38
   NADPH + N-Acetyl-L-glutamate 5-phosphate + 6.92964 prot_G00641 => NADP+ + Orthophosphate + H+, proton + N-Acetyl-L-glutamate 5-semialdehyde  (chloroplast)
   Genes: ATN13_2G19860

38. (spontaneous) (reversible)
   H2O, water + H+, proton + (S)-1-pyrroline-5-carboxylate => L-glutamic  (chloroplast)

39. (spontaneous)
   L-glutamic => H2O, water + H+, proton + (S)-1-pyrroline-5-carboxylate  (chloroplast)

40. L-glutamine amidohydrolase, EC 1.4.7.1, 2.6.1.85, 6.3.4.2, 6.3.5.5
   H2O, water + Glutamine + 5.08203 prot_G00603 => Glutamate + Ammonia  (chloroplast)
   Genes: ATN13_2G40270

41. L-glutamine amidohydrolase, EC 1.4.7.1, 2.6.1.85, 6.3.4.2, 6.3.5.5
   H2O, water + Glutamine + 5.05549 prot_G01294 => Glutamate + Ammonia  (chloroplast)
   Genes: ATN13_5G13020

42. L-glutamine amidohydrolase, EC 1.4.7.1, 2.6.1.85, 6.3.4.2, 6.3.5.5
   H2O, water + Glutamine + 6.92613 prot_G01546 => Glutamate + Ammonia  (chloroplast)
   Genes: ATN13_5G52560

43. N2-acetyl-L-ornithine amidohydrolase, EC 3.5.1.14, 3.5.1.16
   H2O, water + N-Acetylornithine + 0.447201 prot_standard => Acetate + L-Ornithine + H+, proton  (chloroplast)
   Note: Evidence and GPR from Uniprot or BRENDA

44. N-acetyl-L-glutamate-5-semialdehyde:NADP+ 5-oxidoreductase (phosphrylating), EC 1.2.1.38
   NADP+ + Orthophosphate + H+, proton + N-Acetyl-L-glutamate 5-semialdehyde + 6.92964 prot_G00641 => NADPH + N-Acetyl-L-glutamate 5-phosphate  (chloroplast)
   Genes: ATN13_2G19860

Genes: ATN13_1G36750, ATN13_3G36840, At1g29900, At5g53460, ATN13_2G28130, ATN13_2G40270, ATN13_5G13020, ATN13_5G52560, At2g22910, At2g37500, At4g37670, ATN13_2G22030, ATN13_4G39090, At4g08870, At2g16500, At4g34710, ATN13_5G19190, ATN13_1G67720, ATN13_4G31850, ATN13_2G36480, ATN13_1G72780, ATN13_3G52980, ATN13_2G19860

Subsystem: Arginine and proline metabolism